Pathway: Fatty acid metabolism - Pseudoalteromonas translucida KMM 520
KEGG pathway ptn01212
Organism: Pseudoalteromonas translucida KMM 520 (Prokaryotes > Bacteria > other Gammaproteobacteria > Pseudoalteromonas)
Derived from the reference map by orthology, which does not show that the pathway is active here.
Class: Pathway map

Fatty acid biosynthesis, elongation (module M00083, complete in this genome)
1. Acetyl-[acyl-carrier protein] + Malonyl-[acyl-carrier protein] => Acetoacetyl-[acp]. Acetyl-[acyl-carrier protein] + Malonyl-[acyl-carrier protein] <=> Acetoacetyl-[acp] + CO2 + Acyl-carrier protein (R04355, EC 2.3.1.179, 2.3.1.41). Catalysed by 3-oxoacyl-[acyl-carrier-protein] synthase I: fabB (PTRA_a2550), fabB (PTRA_b0593); 3-oxoacyl-[acyl-carrier-protein] synthase II: fabF (PTRA_a2236), fabF (PTRA_b0598).
2. Acetoacetyl-[acp] => (3R)-3-Hydroxybutanoyl-[acyl-carrier protein]. (3R)-3-Hydroxybutanoyl-[acyl-carrier protein] + NADP+ <=> Acetoacetyl-[acp] + NADPH + H+ (R04533, EC 1.1.1.100). Catalysed by 3-oxoacyl-[acyl-carrier protein] reductase: PTRA_a1001, fabG (PTRA_a1027), fabG (PTRA_a1838), fabG (PTRA_a2238), fabG (PTRA_a2605), fabG (PTRA_b0597).
3. (3R)-3-Hydroxybutanoyl-[acyl-carrier protein] => But-2-enoyl-[acyl-carrier protein]. (3R)-3-Hydroxybutanoyl-[acyl-carrier protein] <=> But-2-enoyl-[acyl-carrier protein] + H2O (R04428, EC 4.2.1.59). Catalysed by 3-hydroxyacyl-[acyl-carrier protein] dehydratase / trans-2-decenoyl-[acyl-carrier protein] isomerase: fabA (PTRA_a1885); 3-hydroxyacyl-[acyl-carrier-protein] dehydratase: fabZ (PTRA_a2488).
4. But-2-enoyl-[acyl-carrier protein] => Butyryl-[acp]. Butyryl-[acp] + NAD+ <=> But-2-enoyl-[acyl-carrier protein] + NADH + H+ (R04429, EC 1.3.1.9). Catalysed by enoyl-[acyl-carrier protein] reductase / trans-2-enoyl-CoA reductase (NAD+): fabV (PTRA_a2718).
5. Butyryl-[acp] + Malonyl-[acyl-carrier protein] => 3-Oxohexanoyl-[acp]. Butyryl-[acp] + Malonyl-[acyl-carrier protein] <=> 3-Oxohexanoyl-[acp] + CO2 + Acyl-carrier protein (R04952, EC 2.3.1.179, 2.3.1.41). Catalysed by 3-oxoacyl-[acyl-carrier-protein] synthase I: fabB; 3-oxoacyl-[acyl-carrier-protein] synthase II: fabF.
6. 3-Oxohexanoyl-[acp] => (3R)-3-Hydroxyhexanoyl-[acyl-carrier protein]. (3R)-3-Hydroxyhexanoyl-[acyl-carrier protein] + NADP+ <=> 3-Oxohexanoyl-[acp] + NADPH + H+ (R04953, EC 1.1.1.100). Catalysed by 3-oxoacyl-[acyl-carrier protein] reductase: PTRA_a1001, fabG.
7. (3R)-3-Hydroxyhexanoyl-[acyl-carrier protein] => trans-Hex-2-enoyl-[acp]. (3R)-3-Hydroxyhexanoyl-[acyl-carrier protein] <=> trans-Hex-2-enoyl-[acp] + H2O (R04954, EC 4.2.1.59). Catalysed by 3-hydroxyacyl-[acyl-carrier protein] dehydratase / trans-2-decenoyl-[acyl-carrier protein] isomerase: fabA; 3-hydroxyacyl-[acyl-carrier-protein] dehydratase: fabZ.
8. trans-Hex-2-enoyl-[acp] => Hexanoyl-[acp]. Hexanoyl-[acp] + NAD+ <=> trans-Hex-2-enoyl-[acp] + NADH + H+ (R04955, EC 1.3.1.9). Catalysed by enoyl-[acyl-carrier protein] reductase / trans-2-enoyl-CoA reductase (NAD+): fabV.
9. Hexanoyl-[acp] + Malonyl-[acyl-carrier protein] => 3-Oxooctanoyl-[acp]. Hexanoyl-[acp] + Malonyl-[acyl-carrier protein] <=> 3-Oxooctanoyl-[acp] + CO2 + Acyl-carrier protein (R04957, EC 2.3.1.179, 2.3.1.41). Catalysed by 3-oxoacyl-[acyl-carrier-protein] synthase I: fabB; 3-oxoacyl-[acyl-carrier-protein] synthase II: fabF.
10. 3-Oxooctanoyl-[acp] => (3R)-3-Hydroxyoctanoyl-[acyl-carrier protein]. (3R)-3-Hydroxyoctanoyl-[acyl-carrier protein] + NADP+ <=> 3-Oxooctanoyl-[acp] + NADPH + H+ (R04536, EC 1.1.1.100). Catalysed by 3-oxoacyl-[acyl-carrier protein] reductase: PTRA_a1001, fabG.
11. (3R)-3-Hydroxyoctanoyl-[acyl-carrier protein] => trans-Oct-2-enoyl-[acp]. (3R)-3-Hydroxyoctanoyl-[acyl-carrier protein] <=> trans-Oct-2-enoyl-[acp] + H2O (R04537, EC 4.2.1.59). Catalysed by 3-hydroxyacyl-[acyl-carrier protein] dehydratase / trans-2-decenoyl-[acyl-carrier protein] isomerase: fabA; 3-hydroxyacyl-[acyl-carrier-protein] dehydratase: fabZ.
12. trans-Oct-2-enoyl-[acp] => Octanoyl-[acp]. Octanoyl-[acp] + NAD+ <=> trans-Oct-2-enoyl-[acp] + NADH + H+ (R04958, EC 1.3.1.9). Catalysed by enoyl-[acyl-carrier protein] reductase / trans-2-enoyl-CoA reductase (NAD+): fabV.
13. Octanoyl-[acp] + Malonyl-[acyl-carrier protein] => 3-Oxodecanoyl-[acp]. Octanoyl-[acp] + Malonyl-[acyl-carrier protein] <=> 3-Oxodecanoyl-[acp] + CO2 + Acyl-carrier protein (R04960, EC 2.3.1.179, 2.3.1.41). Catalysed by 3-oxoacyl-[acyl-carrier-protein] synthase I: fabB; 3-oxoacyl-[acyl-carrier-protein] synthase II: fabF.
14. 3-Oxodecanoyl-[acp] => (3R)-3-Hydroxydecanoyl-[acyl-carrier protein]. (3R)-3-Hydroxydecanoyl-[acyl-carrier protein] + NADP+ <=> 3-Oxodecanoyl-[acp] + NADPH (R04534, EC 1.1.1.100). Catalysed by 3-oxoacyl-[acyl-carrier protein] reductase: PTRA_a1001, fabG.
15. (3R)-3-Hydroxydecanoyl-[acyl-carrier protein] => trans-Dec-2-enoyl-[acp]. (3R)-3-Hydroxydecanoyl-[acyl-carrier protein] <=> trans-Dec-2-enoyl-[acp] + H2O (R04535, EC 4.2.1.59). Catalysed by 3-hydroxyacyl-[acyl-carrier protein] dehydratase / trans-2-decenoyl-[acyl-carrier protein] isomerase: fabA; 3-hydroxyacyl-[acyl-carrier-protein] dehydratase: fabZ.
16. trans-Dec-2-enoyl-[acp] => Decanoyl-[acp]. Decanoyl-[acp] + NAD+ <=> trans-Dec-2-enoyl-[acp] + NADH + H+ (R04961, EC 1.3.1.9). Catalysed by enoyl-[acyl-carrier protein] reductase / trans-2-enoyl-CoA reductase (NAD+): fabV.
17. Decanoyl-[acp] + Malonyl-[acyl-carrier protein] => 3-Oxododecanoyl-[acp]. Decanoyl-[acp] + Malonyl-[acyl-carrier protein] <=> 3-Oxododecanoyl-[acp] + CO2 + Acyl-carrier protein (R04963, EC 2.3.1.179, 2.3.1.41). Catalysed by 3-oxoacyl-[acyl-carrier-protein] synthase I: fabB; 3-oxoacyl-[acyl-carrier-protein] synthase II: fabF.
18. 3-Oxododecanoyl-[acp] => (3R)-3-Hydroxydodecanoyl-[acyl-carrier protein]. (3R)-3-Hydroxydodecanoyl-[acyl-carrier protein] + NADP+ <=> 3-Oxododecanoyl-[acp] + NADPH + H+ (R04964, EC 1.1.1.100). Catalysed by 3-oxoacyl-[acyl-carrier protein] reductase: PTRA_a1001, fabG.
19. (3R)-3-Hydroxydodecanoyl-[acyl-carrier protein] => trans-Dodec-2-enoyl-[acp]. (3R)-3-Hydroxydodecanoyl-[acyl-carrier protein] <=> trans-Dodec-2-enoyl-[acp] + H2O (R04965, EC 4.2.1.59). Catalysed by 3-hydroxyacyl-[acyl-carrier protein] dehydratase / trans-2-decenoyl-[acyl-carrier protein] isomerase: fabA; 3-hydroxyacyl-[acyl-carrier-protein] dehydratase: fabZ.
20. trans-Dodec-2-enoyl-[acp] => Dodecanoyl-[acyl-carrier protein]. Dodecanoyl-[acyl-carrier protein] + NAD+ <=> trans-Dodec-2-enoyl-[acp] + NADH + H+ (R04724, EC 1.3.1.9). Catalysed by enoyl-[acyl-carrier protein] reductase / trans-2-enoyl-CoA reductase (NAD+): fabV.
21. Dodecanoyl-[acyl-carrier protein] + Malonyl-[acyl-carrier protein] => 3-Oxotetradecanoyl-[acp]. Dodecanoyl-[acyl-carrier protein] + Malonyl-[acyl-carrier protein] <=> 3-Oxotetradecanoyl-[acp] + CO2 + Acyl-carrier protein (R04726, EC 2.3.1.179, 2.3.1.41). Catalysed by 3-oxoacyl-[acyl-carrier-protein] synthase I: fabB; 3-oxoacyl-[acyl-carrier-protein] synthase II: fabF.
22. 3-Oxotetradecanoyl-[acp] => (3R)-3-Hydroxytetradecanoyl-[acyl-carrier protein]. (3R)-3-Hydroxytetradecanoyl-[acyl-carrier protein] + NADP+ <=> 3-Oxotetradecanoyl-[acp] + NADPH + H+ (R04566, EC 1.1.1.100). Catalysed by 3-oxoacyl-[acyl-carrier protein] reductase: PTRA_a1001, fabG.
23. (3R)-3-Hydroxytetradecanoyl-[acyl-carrier protein] => trans-Tetradec-2-enoyl-[acp]. (3R)-3-Hydroxytetradecanoyl-[acyl-carrier protein] <=> trans-Tetradec-2-enoyl-[acp] + H2O (R04568, EC 4.2.1.59). Catalysed by 3-hydroxyacyl-[acyl-carrier protein] dehydratase / trans-2-decenoyl-[acyl-carrier protein] isomerase: fabA; 3-hydroxyacyl-[acyl-carrier-protein] dehydratase: fabZ.
24. trans-Tetradec-2-enoyl-[acp] => Tetradecanoyl-[acp]. Tetradecanoyl-[acp] + NAD+ <=> trans-Tetradec-2-enoyl-[acp] + NADH + H+ (R04966, EC 1.3.1.9). Catalysed by enoyl-[acyl-carrier protein] reductase / trans-2-enoyl-CoA reductase (NAD+): fabV.
25. Tetradecanoyl-[acp] + Malonyl-[acyl-carrier protein] => 3-Oxohexadecanoyl-[acp]. Tetradecanoyl-[acp] + Malonyl-[acyl-carrier protein] <=> 3-Oxohexadecanoyl-[acp] + CO2 + Acyl-carrier protein (R04968, EC 2.3.1.179, 2.3.1.41). Catalysed by 3-oxoacyl-[acyl-carrier-protein] synthase I: fabB; 3-oxoacyl-[acyl-carrier-protein] synthase II: fabF.
26. 3-Oxohexadecanoyl-[acp] => (3R)-3-Hydroxypalmitoyl-[acyl-carrier protein]. (3R)-3-Hydroxypalmitoyl-[acyl-carrier protein] + NADP+ <=> 3-Oxohexadecanoyl-[acp] + NADPH + H+ (R04543, EC 1.1.1.100). Catalysed by 3-oxoacyl-[acyl-carrier protein] reductase: PTRA_a1001, fabG.
27. (3R)-3-Hydroxypalmitoyl-[acyl-carrier protein] => trans-Hexadec-2-enoyl-[acp]. (3R)-3-Hydroxypalmitoyl-[acyl-carrier protein] <=> trans-Hexadec-2-enoyl-[acp] + H2O (R04544, EC 4.2.1.59). Catalysed by 3-hydroxyacyl-[acyl-carrier protein] dehydratase / trans-2-decenoyl-[acyl-carrier protein] isomerase: fabA; 3-hydroxyacyl-[acyl-carrier-protein] dehydratase: fabZ.
28. trans-Hexadec-2-enoyl-[acp] => Hexadecanoyl-[acp]. Hexadecanoyl-[acp] + NAD+ <=> trans-Hexadec-2-enoyl-[acp] + NADH + H+ (R04969, EC 1.3.1.9). Catalysed by enoyl-[acyl-carrier protein] reductase / trans-2-enoyl-CoA reductase (NAD+): fabV.

beta-Oxidation (module M00087, complete in this genome)
1. Palmitoyl-CoA => trans-Hexadec-2-enoyl-CoA. Palmitoyl-CoA + FAD <=> trans-Hexadec-2-enoyl-CoA + FADH2 (R01279, EC 1.3.99.-). Catalysed by acyl-CoA dehydrogenase: PTRA_a2354, fadE (PTRA_a2385), acd (PTRA_b0559).
2. trans-Hexadec-2-enoyl-CoA <=> (S)-3-Hydroxyhexadecanoyl-CoA. (S)-3-Hydroxyhexadecanoyl-CoA <=> trans-Hexadec-2-enoyl-CoA + H2O (R04738, EC 4.2.1.17). Catalysed by enoyl-CoA hydratase: PTRA_a1011; 3-hydroxyacyl-CoA dehydrogenase / enoyl-CoA hydratase / 3-hydroxybutyryl-CoA epimerase: fadJ (PTRA_a1112); 3-hydroxyacyl-CoA dehydrogenase / enoyl-CoA hydratase / 3-hydroxybutyryl-CoA epimerase / enoyl-CoA isomerase: fadB (PTRA_a0014).
3. (S)-3-Hydroxyhexadecanoyl-CoA <=> 3-Oxopalmitoyl-CoA. (S)-3-Hydroxyhexadecanoyl-CoA + NAD+ <=> 3-Oxopalmitoyl-CoA + NADH + H+ (R04737, EC 1.1.1.35). Catalysed by 3-hydroxyacyl-CoA dehydrogenase / enoyl-CoA hydratase / 3-hydroxybutyryl-CoA epimerase: fadJ; 3-hydroxyacyl-CoA dehydrogenase / enoyl-CoA hydratase / 3-hydroxybutyryl-CoA epimerase / enoyl-CoA isomerase: fadB.
4. 3-Oxopalmitoyl-CoA <=> Tetradecanoyl-CoA + Acetyl-CoA. Tetradecanoyl-CoA + Acetyl-CoA <=> CoA + 3-Oxopalmitoyl-CoA (R03991, EC 2.3.1.16). Catalysed by acetyl-CoA acyltransferase: atoB (PTRA_a1043), atoB (PTRA_a2581), fadA (PTRA_a0013), fadA (PTRA_a1111).
5. Tetradecanoyl-CoA => trans-Tetradec-2-enoyl-CoA. Tetradecanoyl-CoA + FAD <=> trans-Tetradec-2-enoyl-CoA + FADH2 (R03990, EC 1.3.99.-). Catalysed by acyl-CoA dehydrogenase: PTRA_a2354, fadE, acd.
6. trans-Tetradec-2-enoyl-CoA <=> (S)-3-Hydroxytetradecanoyl-CoA. (S)-3-Hydroxytetradecanoyl-CoA <=> trans-Tetradec-2-enoyl-CoA + H2O (R04740, EC 4.2.1.17). Catalysed by enoyl-CoA hydratase: PTRA_a1011; 3-hydroxyacyl-CoA dehydrogenase / enoyl-CoA hydratase / 3-hydroxybutyryl-CoA epimerase: fadJ; 3-hydroxyacyl-CoA dehydrogenase / enoyl-CoA hydratase / 3-hydroxybutyryl-CoA epimerase / enoyl-CoA isomerase: fadB.
7. (S)-3-Hydroxytetradecanoyl-CoA <=> 3-Oxotetradecanoyl-CoA. (S)-3-Hydroxytetradecanoyl-CoA + NAD+ <=> 3-Oxotetradecanoyl-CoA + NADH (R04739, EC 1.1.1.35). Catalysed by 3-hydroxyacyl-CoA dehydrogenase / enoyl-CoA hydratase / 3-hydroxybutyryl-CoA epimerase: fadJ; 3-hydroxyacyl-CoA dehydrogenase / enoyl-CoA hydratase / 3-hydroxybutyryl-CoA epimerase / enoyl-CoA isomerase: fadB.
8. 3-Oxotetradecanoyl-CoA <=> Lauroyl-CoA + Acetyl-CoA. Lauroyl-CoA + Acetyl-CoA <=> CoA + 3-Oxotetradecanoyl-CoA (R03858, EC 2.3.1.16). Catalysed by acetyl-CoA acyltransferase: atoB, fadA.
9. Lauroyl-CoA => 2-trans-Dodecenoyl-CoA. Lauroyl-CoA + FAD <=> 2-trans-Dodecenoyl-CoA + FADH2 (R03857, EC 1.3.99.-). Catalysed by acyl-CoA dehydrogenase: PTRA_a2354, fadE, acd.
10. 2-trans-Dodecenoyl-CoA <=> (S)-3-Hydroxydodecanoyl-CoA. (S)-3-Hydroxydodecanoyl-CoA <=> 2-trans-Dodecenoyl-CoA + H2O (R04170, EC 4.2.1.17). Catalysed by enoyl-CoA hydratase: PTRA_a1011; 3-hydroxyacyl-CoA dehydrogenase / enoyl-CoA hydratase / 3-hydroxybutyryl-CoA epimerase: fadJ; 3-hydroxyacyl-CoA dehydrogenase / enoyl-CoA hydratase / 3-hydroxybutyryl-CoA epimerase / enoyl-CoA isomerase: fadB.
11. (S)-3-Hydroxydodecanoyl-CoA <=> 3-Oxododecanoyl-CoA. (S)-3-Hydroxydodecanoyl-CoA + NAD+ <=> 3-Oxododecanoyl-CoA + NADH + H+ (R04741, EC 1.1.1.35). Catalysed by 3-hydroxyacyl-CoA dehydrogenase / enoyl-CoA hydratase / 3-hydroxybutyryl-CoA epimerase: fadJ; 3-hydroxyacyl-CoA dehydrogenase / enoyl-CoA hydratase / 3-hydroxybutyryl-CoA epimerase / enoyl-CoA isomerase: fadB.
12. 3-Oxododecanoyl-CoA <=> Decanoyl-CoA + Acetyl-CoA. Decanoyl-CoA + Acetyl-CoA <=> CoA + 3-Oxododecanoyl-CoA (R04742, EC 2.3.1.16). Catalysed by acetyl-CoA acyltransferase: atoB, fadA.
13. Decanoyl-CoA => trans-Dec-2-enoyl-CoA. Decanoyl-CoA + FAD <=> trans-Dec-2-enoyl-CoA + FADH2 (R04754, EC 1.3.99.-). Catalysed by acyl-CoA dehydrogenase: PTRA_a2354, fadE, acd.
14. trans-Dec-2-enoyl-CoA <=> (S)-Hydroxydecanoyl-CoA. (S)-Hydroxydecanoyl-CoA <=> trans-Dec-2-enoyl-CoA + H2O (R04744, EC 4.2.1.17). Catalysed by enoyl-CoA hydratase: PTRA_a1011; 3-hydroxyacyl-CoA dehydrogenase / enoyl-CoA hydratase / 3-hydroxybutyryl-CoA epimerase: fadJ; 3-hydroxyacyl-CoA dehydrogenase / enoyl-CoA hydratase / 3-hydroxybutyryl-CoA epimerase / enoyl-CoA isomerase: fadB.
15. (S)-Hydroxydecanoyl-CoA <=> 3-Oxodecanoyl-CoA. Reaction R04743. No gene is listed for this step.
16. 3-Oxodecanoyl-CoA <=> Octanoyl-CoA + Acetyl-CoA. Octanoyl-CoA + Acetyl-CoA <=> CoA + 3-Oxodecanoyl-CoA (R03778, EC 2.3.1.16). Catalysed by acetyl-CoA acyltransferase: atoB, fadA.
17. Octanoyl-CoA => trans-Oct-2-enoyl-CoA. Octanoyl-CoA + FAD <=> trans-Oct-2-enoyl-CoA + FADH2 (R03777, EC 1.3.99.-). Catalysed by acyl-CoA dehydrogenase: PTRA_a2354, fadE, acd.
18. trans-Oct-2-enoyl-CoA <=> (S)-3-Hydroxyoctanoyl-CoA. (S)-3-Hydroxyoctanoyl-CoA <=> trans-Oct-2-enoyl-CoA + H2O (R04746, EC 4.2.1.17). Catalysed by enoyl-CoA hydratase: PTRA_a1011; 3-hydroxyacyl-CoA dehydrogenase / enoyl-CoA hydratase / 3-hydroxybutyryl-CoA epimerase: fadJ; 3-hydroxyacyl-CoA dehydrogenase / enoyl-CoA hydratase / 3-hydroxybutyryl-CoA epimerase / enoyl-CoA isomerase: fadB.
19. (S)-3-Hydroxyoctanoyl-CoA <=> 3-Oxooctanoyl-CoA. (S)-3-Hydroxyoctanoyl-CoA + NAD+ <=> 3-Oxooctanoyl-CoA + NADH + H+ (R04745, EC 1.1.1.35). Catalysed by 3-hydroxyacyl-CoA dehydrogenase / enoyl-CoA hydratase / 3-hydroxybutyryl-CoA epimerase: fadJ; 3-hydroxyacyl-CoA dehydrogenase / enoyl-CoA hydratase / 3-hydroxybutyryl-CoA epimerase / enoyl-CoA isomerase: fadB.
20. 3-Oxooctanoyl-CoA <=> Hexanoyl-CoA + Acetyl-CoA. Hexanoyl-CoA + Acetyl-CoA <=> CoA + 3-Oxooctanoyl-CoA (R04747, EC 2.3.1.16). Catalysed by acetyl-CoA acyltransferase: atoB, fadA.
21. Hexanoyl-CoA => trans-Hex-2-enoyl-CoA. Hexanoyl-CoA + FAD <=> trans-Hex-2-enoyl-CoA + FADH2 (R04751, EC 1.3.99.-). Catalysed by acyl-CoA dehydrogenase: PTRA_a2354, fadE, acd.
22. trans-Hex-2-enoyl-CoA <=> (S)-Hydroxyhexanoyl-CoA. (S)-Hydroxyhexanoyl-CoA <=> trans-Hex-2-enoyl-CoA + H2O (R04749, EC 4.2.1.17). Catalysed by enoyl-CoA hydratase: PTRA_a1011; 3-hydroxyacyl-CoA dehydrogenase / enoyl-CoA hydratase / 3-hydroxybutyryl-CoA epimerase: fadJ; 3-hydroxyacyl-CoA dehydrogenase / enoyl-CoA hydratase / 3-hydroxybutyryl-CoA epimerase / enoyl-CoA isomerase: fadB.
23. (S)-Hydroxyhexanoyl-CoA <=> 3-Oxohexanoyl-CoA. (S)-Hydroxyhexanoyl-CoA + NAD+ <=> 3-Oxohexanoyl-CoA + NADH + H+ (R04748, EC 1.1.1.35). Catalysed by 3-hydroxyacyl-CoA dehydrogenase / enoyl-CoA hydratase / 3-hydroxybutyryl-CoA epimerase: fadJ; 3-hydroxyacyl-CoA dehydrogenase / enoyl-CoA hydratase / 3-hydroxybutyryl-CoA epimerase / enoyl-CoA isomerase: fadB.
24. 3-Oxohexanoyl-CoA <=> Butanoyl-CoA + Acetyl-CoA. Acetyl-CoA + Butanoyl-CoA <=> CoA + 3-Oxohexanoyl-CoA (R01177, EC 2.3.1.16, 2.3.1.9). Catalysed by acetyl-CoA C-acetyltransferase: PTRA_a1030, atoB, atoB (PTRA_a1830), atoB (PTRA_a1974); acetyl-CoA acyltransferase: atoB, fadA.
25. Butanoyl-CoA <=> Crotonoyl-CoA. Butanoyl-CoA + FAD <=> FADH2 + Crotonoyl-CoA (R01175, EC 1.3.99.-). Catalysed by acyl-CoA dehydrogenase: PTRA_a2354, fadE, acd.
26. Crotonoyl-CoA <=> (S)-3-Hydroxybutanoyl-CoA. (S)-3-Hydroxybutanoyl-CoA <=> Crotonoyl-CoA + H2O (R03026, EC 4.2.1.17). Catalysed by enoyl-CoA hydratase: PTRA_a1011; 3-hydroxyacyl-CoA dehydrogenase / enoyl-CoA hydratase / 3-hydroxybutyryl-CoA epimerase: fadJ; 3-hydroxyacyl-CoA dehydrogenase / enoyl-CoA hydratase / 3-hydroxybutyryl-CoA epimerase / enoyl-CoA isomerase: fadB.
27. (S)-3-Hydroxybutanoyl-CoA <=> Acetoacetyl-CoA. (S)-3-Hydroxybutanoyl-CoA + NAD+ <=> Acetoacetyl-CoA + NADH + H+ (R01975, EC 1.1.1.35). Catalysed by 3-hydroxyacyl-CoA dehydrogenase / enoyl-CoA hydratase / 3-hydroxybutyryl-CoA epimerase: fadJ; 3-hydroxyacyl-CoA dehydrogenase / enoyl-CoA hydratase / 3-hydroxybutyryl-CoA epimerase / enoyl-CoA isomerase: fadB.
28. Acetoacetyl-CoA <=> Acetyl-CoA. 2 Acetyl-CoA <=> CoA + Acetoacetyl-CoA (R00238, EC 2.3.1.16, 2.3.1.9). Catalysed by acetyl-CoA C-acetyltransferase: PTRA_a1030, atoB; acetyl-CoA acyltransferase: atoB, fadA.

Fatty acid biosynthesis, initiation (module M00082, complete in this genome)
1. Acetyl-CoA => Malonyl-CoA. ATP + Acetyl-CoA + HCO3- <=> ADP + Orthophosphate + Malonyl-CoA (R00742, EC 6.4.1.2). Catalysed by acetyl-CoA carboxylase, biotin carboxylase subunit: accC (PTRA_a0281); acetyl-CoA carboxylase carboxyl transferase subunit alpha: accA (PTRA_a2474); acetyl-CoA carboxylase carboxyl transferase subunit beta: accD (PTRA_a2544); acetyl-CoA carboxylase biotin carboxyl carrier protein: accB (PTRA_a0279).
2. Malonyl-CoA => Malonyl-[acyl-carrier protein]. Malonyl-CoA + Acyl-carrier protein <=> CoA + Malonyl-[acyl-carrier protein] (R01626, EC 2.3.1.39). Catalysed by [acyl-carrier-protein] S-malonyltransferase: fabD (PTRA_a2239).
3. From the substrate of step 1: Acetyl-CoA => Acetyl-[acyl-carrier protein]. Reaction R01624. No gene is listed for this step.
4. Acetyl-[acyl-carrier protein] + Malonyl-[acyl-carrier protein] => Acetoacetyl-[acp]. Reaction R04355 (fabB, fabF), as in step 1 of module M00083.
Alternative to steps 3-4: Acetyl-CoA + Malonyl-[acyl-carrier protein] => Acetoacetyl-[acp]. Acetyl-CoA + Malonyl-[acyl-carrier protein] <=> Acetoacetyl-[acp] + CoA + CO2 (R10707, EC 2.3.1.180). Catalysed by 3-oxoacyl-[acyl-carrier-protein] synthase III: fabH (PTRA_b0448); acetoacetyl-[acyl-carrier protein] synthase: PTRA_a1744.

Further reactions
Hexadecanoic acid => Palmitoyl-CoA. ATP + Hexadecanoic acid + CoA <=> AMP + Palmitoyl-CoA + Diphosphate (R01280, EC 6.2.1.3). Catalysed by long-chain-fatty-acid---CoA ligase: fadD (PTRA_b0717).
Hexadecanoyl-[acp] => 3-Oxostearoyl-[acp]. Hexadecanoyl-[acp] + Malonyl-[acyl-carrier protein] <=> 3-Oxostearoyl-[acp] + Acyl-carrier protein + CO2 (R07762, EC 2.3.1.179, 2.3.1.41). Catalysed by 3-oxoacyl-[acyl-carrier-protein] synthase I: fabB; 3-oxoacyl-[acyl-carrier-protein] synthase II: fabF.
3-Oxostearoyl-[acp] => (3R)-3-Hydroxyoctadecanoyl-[acyl-carrier protein]. 3-Oxostearoyl-[acp] + NADPH + H+ <=> (3R)-3-Hydroxyoctadecanoyl-[acyl-carrier protein] + NADP+ (R07763, EC 1.1.1.100). Catalysed by 3-oxoacyl-[acyl-carrier protein] reductase: PTRA_a1001, fabG.
(3R)-3-Hydroxyoctadecanoyl-[acyl-carrier protein] => (2E)-Octadecenoyl-[acp]. (3R)-3-Hydroxyoctadecanoyl-[acyl-carrier protein] <=> (2E)-Octadecenoyl-[acp] + H2O (R07764, EC 2.3.1.-, 4.2.1.-). Catalysed by 3-hydroxyacyl-[acyl-carrier-protein] dehydratase: fabZ.
Links Stearoyl-CoA and Oleoyl-CoA. Stearoyl-CoA + 2 Ferrocytochrome b5 + Oxygen + 2 H+ <=> Oleoyl-CoA + 2 Ferricytochrome b5 + 2 H2O (R02222, EC 1.14.19.1). Catalysed by stearoyl-CoA desaturase (Delta-9 desaturase): desC (PTRA_a3454).
Links Stearoyl-CoA and Oleoyl-CoA. Stearoyl-CoA + NADPH + H+ + Oxygen <=> Oleoyl-CoA + NADP+ + 2 H2O (R12048, EC 1.14.19.-). Catalysed by NADPH-dependent stearoyl-CoA 9-desaturase: PTRA_a1607; stearoyl-CoA 9-desaturase NADPH oxidoreductase: PTRA_a1606.

Modules complete in this genome
beta-Oxidation, acyl-CoA synthesis (M00086)
Fatty acid biosynthesis, initiation (M00082)
Fatty acid biosynthesis, elongation (M00083)
beta-Oxidation (M00087)
